487215.4 (emmamglass/Bacterial_Pathogens_GENRE_Database): Arginine and proline metabolism
Organism: Streptococcus pyogenes Alab49
13 reactions and 15 genes.
The model file names no subsystems; reactions are grouped by the subsystem or pathway that their identifiers have in BiGG, VMH, KEGG or MetaCyc, so a group may be only a fragment of its pathway.
Identifiers like stz:SPYALAB49_001682 are KEGG genes, often of other species, which seem to stand in for this genome's matching genes.

1. 4-Guanidinobutanamide amidohydrolase (rxn38142_c), EC 3.5.1.4
   4-Guanidinobutanamide + H2O => 4-Guanidinobutanoate + NH3  (cytosol)
   Genes: stz:SPYALAB49_001682 or lagg:B0E33_10030 or stz:SPYALAB49_000732 or vei:Veis_0353

2. HPROa (rxn30397_c), EC 1.5.1.2
   trans-4-Hydroxy-L-proline + NAD <=> 3-Hydroxy-L-1-pyrroline-5-carboxylate + NADH + 2 H+  (cytosol)
   Genes: fpla:A4U99_07255 or spm:spyM18_0113

3. L-hydroxyproline dehydrogenase (NADP) (rxn30398_c), EC 1.5.1.2
   NADP + trans-4-Hydroxy-L-proline <=> NADPH + 2 H+ + 3-Hydroxy-L-1-pyrroline-5-carboxylate  (cytosol)
   Genes: fpla:A4U99_07255 or spm:spyM18_0113

4. Urea-1-carboxylate amidohydrolase (rxn00002_c), EC 3.5.1.54
   Allophanate + H2O + 3 H+ => 2 CO2 + 2 NH3  (cytosol)
   Genes: ndp:E2C04_14660

5. L-Ornithine Ammonia-Lyase (Cyclizing; L-Proline-Forming) (rxn00471_c), EC 4.3.1.12
   Ornithine => L-Proline + NH3  (cytosol)
   Genes: car:cauri_1343

6. 1-pyrroline-5-carboxylate reductase (rxn38909_c), EC 1.5.1.2
   NADP + L-Proline <=> 1-Pyrroline-5-carboxylate + NADPH + 2 H+  (cytosol)
   Genes: fpla:A4U99_07255 or spm:spyM18_0113

7. 1-pyrroline-5-carboxylate reductase (rxn38910_c), EC 1.5.1.2
   NAD + L-Proline <=> NADH + 2 H+ + 1-Pyrroline-5-carboxylate  (cytosol)
   Genes: fpla:A4U99_07255 or spm:spyM18_0113

8. Proline Racemase (rxn00933_c), EC 5.1.1.4
   L-Proline => D-Proline  (cytosol)
   Genes: hdi:HDIA_0807

9. ARGININE-DEIMINASE-RXN (rxn33448_c), EC 3.5.3.6
   L-Arginine + H2O => Citrulline + NH3  (cytosol)
   Genes: stg:MGAS15252_1157

10. Creatinine amidohydrolase (rxn01374_c), EC 3.5.2.10
   Creatinine + H2O <=> Creatine  (cytosol)
   Genes: crs:FQB35_12790

11. Carbamoyl-phosphate:L-ornithine carbamoyltransferase (rxn28051_c), EC 2.1.3.3
   Ornithine + Carbamoylphosphate => Phosphate + H+ + Citrulline  (cytosol)
   Genes: stz:SPYALAB49_001254

12. ATP-L-glutamate 5-phosphotransferase (rxn38123_c), EC 2.7.2.11
   ATP + L-Glutamate <=> ADP + L-Glutamyl 5-phosphate  (cytosol)
   Genes: stz:SPYALAB49_001414

13. Glutamate-5-Semialdehyde Dehydrogenase, Glyoxysome (rxn34567_c), EC 1.2.1.41
   L-Glutamyl 5-phosphate + NADPH + H+ => L-Glutamate5-semialdehyde + NADP + Phosphate  (cytosol)
   Genes: sph:MGAS10270_Spy1488 or stz:SPYALAB49_001413